One subsystem of C_difficile (behzadk/ParaGEM), a genome-scale metabolic model of an organism or community that the file does not name: 4 reactions and 2 genes.
The model file names no subsystems; reactions are grouped by the subsystem or pathway that their identifiers have in BiGG, VMH, KEGG or MetaCyc, so a group may be only a fragment of its pathway.

1. Acyl-CoA dehydrogenase (butanoyl-CoA), EC 1.3.99.2
   Crotonoyl-CoA + H+ + NADH -> Butanoyl-CoA + NAD+  (cytosol)
   Genes: CAJ67895_1

2. Acyl-CoA dehydrogenase (hexanoyl-CoA), EC 1.3.1.44
   H+ + Trans-Hex-2-enoyl-CoA + NADH -> Hexanoyl-CoA (n-C6:0CoA) + NAD+  (cytosol)
   Genes: CAJ67895_1

3. Fatty acid  CoA ligase  tetradecanoate
   ATP + CoA + Tetradecanoate (n-C14:0) -> AMP + Diphosphate + Tetradecanoyl-CoA (n-C14:0CoA)  (cytosol)
   Genes: CAJ69863_1

4. Fatty acid  CoA ligase  octadecanoate, EC 6.2.1.3
   ATP + CoA + Octadecanoate (n-C18:0) -> AMP + Diphosphate + Stearyl CoA n C180CoA  (cytosol)
   Genes: CAJ69863_1

Genes: CAJ67895_1, CAJ69863_1

Subsystem: Fatty Acid Degradation